One subsystem of AGORA2 Escherichia coli DEC15B, a genome-scale metabolic model of Escherichia coli DEC15B, version 2.01: 29 reactions and 42 genes.

1. homoserine O-succinyltransferase, EC 2.3.1.46
   L-homoserine + Succinyl-CoA -> Coenzyme A + O-Succinyl-L-homoserine  (cytosol)
   Genes: 868207.3.4669.peg

2. O-succinylhomoserine lyase reversible, EC 4.2.99.9
   L-cysteine + O-Succinyl-L-homoserine <-> L-cystathionine + proton + Succinate  (cytosol)
   Genes: WP_001352864.1 or BE29_RS03185

3. cystathionine b-lyase, EC 4.4.1.8
   L-cystathionine + Water -> L-homocysteine + Ammonium + Pyruvate  (cytosol)
   Genes: 868207.3.3491_18.peg

4. Cystathionine Beta-Synthase, EC 4.2.1.22
   L-homocysteine + L-serine -> L-cystathionine + Water  (cytosol)
   Genes: 868207.3.2763_5.peg or 868207.3.2770_7.peg

5. Methionine Synthase, EC 2.1.1.13
   5-Methyltetrahydrofolate + L-homocysteine -> proton + L-methionine + 5,6,7,8-Tetrahydrofolate  (cytosol)
   Genes: 868207.3.4676.peg

6. Methionine Adenosyltransferase, EC 2.5.1.6
   ATP + Water + L-methionine -> S-Adenosyl-L-methionine + hydrogenphosphate + Diphosphate  (cytosol)
   Genes: BE29_RS28505 or BE29_RS08690

7. Methyltransferase, EC 2.1.1.-
   5 Methyltetrahydropteroyltri L glutamate + S-Adenosyl-L-homocysteine + proton <-> S-Adenosyl-L-methionine + Tetrahydropteroyltri L glutamate  (cytosol)
   Genes: BE29_RS03975 or WP_000153974.1

8. S-adenosyl-L-methionine:(S)-coclaurine-N-methyltransferase
   S-Adenosyl-L-methionine + (S)-Coclaurine <-> S-Adenosyl-L-homocysteine + proton + (S)-N-Methylcoclaurine  (cytosol)
   Genes: BE29_RS16550 or WP_001286567.1

9. S-adenosylhomocysteine nucleosidase reversible, EC 3.2.2.9
   S-Adenosyl-L-homocysteine + Water <-> Adenine + S-Ribosyl-L-homocysteine  (cytosol)
   Genes: BE29_RS23820 and BE29_RS23820

10. S-ribosylhomocysteine cleavage enzyme, EC 4.4.1.21
   S-Ribosyl-L-homocysteine -> 4,5-dihydroxy-2,3-pentanedione + L-homocysteine  (cytosol)
   Genes: BE29_RS10360 or WP_001130211.1

11. 5 methyltetrahydropteroyltriglutamate homocysteine S methyltransferase, EC 2.1.1.14
   5 Methyltetrahydropteroyltri L glutamate + L-homocysteine -> L-methionine + Tetrahydropteroyltri L glutamate  (cytosol)
   Genes: 868207.3.4441_18.peg

12. methionine g lyase, EC 4.4.1.11
   Water + L-methionine -> 2-Oxobutanoate + Methanethiol + Ammonium  (cytosol)
   Genes: BE29_RS13815

13. O-succinylhomoserine lyase (elimination), reversible, EC 4.2.99.9
   Water + O-Succinyl-L-homoserine <-> 2-Oxobutanoate + proton + Ammonium + Succinate  (cytosol)
   Genes: BE29_RS03185 or WP_001352864.1

14. L-methionine methanethiol-lyase
   L-methionine <-> 2-Aminobut-2-enoate + Methanethiol  (cytosol)
   Genes: BE29_RS13815

15. L-methionine-S-oxide reductase, reversible, EC 1.8.4.13, 1.8.4.14
   L-Methionine Sulfoxide + Reduced thioredoxin <-> Water + L-methionine + Oxidized thioredoxin  (cytosol)
   Genes: BE29_RS01720

16. cysteine synthase (Thiosulfate), EC 2.5.1.47
   O-Acetyl-L-serine + Reduced thioredoxin + thiosulfate(2-) <-> Acetate + L-cysteine + proton + Sulfite + Oxidized thioredoxin  (cytosol)
   Genes: BE29_RS11500

17. Cysteine Desulfhydrase, EC 4.4.1.1
   L-cysteine + Water -> Hydrogen sulfide + Ammonium + Pyruvate  (cytosol)
   Genes: WP_000763931.1 or BE29_RS08290

18. cysteine synthase, EC 2.5.1.47
   O-Acetyl-L-serine + Hydrogen sulfide -> Acetate + L-cysteine + proton  (cytosol)
   Genes: 868207.3.2763_5.peg or 868207.3.2770_7.peg

19. Cysteine Transaminase, EC 2.6.1.1, 2.6.1.3
   2-Oxoglutarate + L-cysteine <-> L-glutamate + 3-mercaptopyruvate  (cytosol)
   Genes: WP_000612044.1

20. 2-keto-4-methylthiobutyrate transamination, EC 2.6.1.5, 2.6.1.57
   2-keto-4-methylthiobutyrate + L-glutamate -> 2-Oxoglutarate + L-methionine  (cytosol)
   Genes: BE29_RS21805

21. 3-Mercaptopyruvate:Cyanide Sulfurtransferase, EC 2.8.1.2
   3-mercaptopyruvate + Sulfite -> Pyruvate + thiosulfate(2-)  (cytosol)
   Genes: WP_000951213.1 or BE29_RS20990

22. 3-sulfolactate bisulfite-lyase
   3-Sulfolactate <-> proton + Pyruvate + Sulfite  (cytosol)
   Genes: BE29_RS15760 or WP_001237796.1

23. 3-Mercaptolactate:NAD+ Oxidoreductase, EC 1.1.1.27
   3-Mercaptolactate + Nicotinamide adenine dinucleotide <-> proton + 3-mercaptopyruvate + Nicotinamide adenine dinucleotide - reduced  (cytosol)
   Genes: BE29_RS05415

24. 3-Mercaptopyruvate Sulfurtransferase, EC 2.8.1.2
   hydrogen cyanide + 3-mercaptopyruvate -> proton + Pyruvate + thiocyanate  (cytosol)
   Genes: WP_000951213.1 or BE29_RS20990

25. O-Acetyl-L-homoserine succinate-lyase (adding cysteine), EC 2.5.1.48
   O-Acetyl-L-homoserine + L-cysteine -> Acetate + L-cystathionine + proton  (cytosol)
   Genes: 868207.3.4603.peg

26. S-adenosyl-L-methionine:S-adenosyl-L-methionine 3-amino-3-carboxypropyltransferase
   3 S-Adenosyl-L-methionine <-> 3 5-Methylthioadenosine + 4 proton + Nicotianamine  (cytosol)
   Genes: BE29_RS11500

27. RE3009C
   Phosphoadenosine phosphosulfate + Reduced thioredoxin -> 2 proton + adenosine 3,5-bismonophosphate(4-) + Sulfite + Oxidized thioredoxin  (cytosol)
   Genes: (unknown gene and BE29_RS09950) or (WP_000534648.1 or WP_000526494.1 or WP_000213028.1)

28. Serine acetyltransferase (EC 2.3.1.30)
   Acetyl-CoA + L-serine -> O-Acetyl-L-serine + Coenzyme A  (cytosol)
   Genes: 868207.3.188_4.peg or 868207.3.2118_1.peg or 868207.3.4114_1.peg

29. L-Serine Ammonia-Lyase Ec:4.3.1.17
   L-serine -> Ammonium + Pyruvate  (cytosol)
   Genes: WP_000624298.1 or WP_000622119.1 or ((BE29_RS14745 or BE29_RS09815 or BE29_RS07790) and (BE29_RS14745 or BE29_RS07790 or BE29_RS09815))

Subsystem: Methionine and cysteine metabolism